Cholesterol metabolism in an organism or community that the file does not name
Subsystem of Mycoplasmoidaceae_MAG_04_testmultiplegenomes (TheMEMOLab/SalmonMicrobialGenomeAtlas_SMGA), a genome-scale metabolic model of an organism or community that the file does not name. It holds 3 reactions.

1. Dimethylallyltranstransferase (DMATT), EC 2.5.1.1
   Dimethylallyl diphosphate + Isopentenyl diphosphate => Geranyl diphosphate + Diphosphate  (cytosol)

2. Geranyltranstransferase (GRTT), EC 2.5.1.10
   Geranyl diphosphate + Isopentenyl diphosphate => Farnesyl diphosphate + Diphosphate  (cytosol)

3. (R)-Mevalonate:NADP+ Oxidoreductase (Coa Acylating) (r0488)
   CoA + (R)-mevalonate + 2 NADP+ <=> 2 H+ + Hydroxymethylglutaryl-CoA + 2 NADPH  (cytosol)